bin43.mdl (vicru93/Community-scale-metabolic-modelling-in-AD): Nitrogen metabolism
Organism: an organism or community that the file does not name
3 reactions.
The model file names no subsystems; reactions are grouped by the subsystem or pathway that their identifiers have in BiGG, VMH, KEGG or MetaCyc, so a group may be only a fragment of its pathway.

1. carbamate hydro-lyase (rxn05064_c0), EC 4.2.1.104, 3.5.1.110
   2 H+ + Carbamate -> CO2 + NH3  (cytosol)

2. carbonate hydro-lyase (carbon-dioxide-forming) (rxn00102_c0), EC 4.2.1.1
   H2O + CO2 -> H+ + H2CO3  (cytosol)

3. nitrite Reductase (Ubiquinole-8, periplasm) (rxn13647_c0)
   2 H+ + Nitrite + 3 Ubiquinol-8 -> 2 H2O + NH3 + 3 Ubiquinone-8  (cytosol)